One subsystem of Aliivibrio_sp_A26_bc70_testmultiplegenomes (TheMEMOLab/SalmonMicrobialGenomeAtlas_SMGA), a genome-scale metabolic model of an organism or community that the file does not name: 5 reactions and 8 genes.

1. Galactokinase
   ATP + D-Galactose -> ADP + D-galactopyranose 1-phosphate + proton  (cytosol)
   Genes: Aliivibrio_sp._A26_bc70__testmultiplegenomes.RAST.CDS.3150

2. Galactose-1-Phosphate Uridylyltransferase, EC 2.7.7.10, 2.7.7.64
   D-galactopyranose 1-phosphate + proton + UTP <-> Diphosphate + UDP-D-galactose(2-)  (cytosol)
   Genes: Aliivibrio_sp._A26_bc70__testmultiplegenomes.RAST.CDS.3149 or Aliivibrio_sp._A26_bc70__testmultiplegenomes.RAST.CDS.2861

3. UDPglucose 4-Epimerase, EC 5.1.3.2
   UDPglucose <-> UDP-D-galactose(2-)  (cytosol)
   Genes: Aliivibrio_sp._A26_bc70__testmultiplegenomes.RAST.CDS.2695 or Aliivibrio_sp._A26_bc70__testmultiplegenomes.RAST.CDS.2700 or Aliivibrio_sp._A26_bc70__testmultiplegenomes.RAST.CDS.3148 or Aliivibrio_sp._A26_bc70__testmultiplegenomes.RAST.CDS.2880

4. UDPglucose-Hexose-1-Phosphate Uridylyltransferase, EC 2.7.7.12
   D-galactopyranose 1-phosphate + UDPglucose <-> D-Glucose 1-phosphate + UDP-D-galactose(2-)  (cytosol)
   Genes: Aliivibrio_sp._A26_bc70__testmultiplegenomes.RAST.CDS.2861 or Aliivibrio_sp._A26_bc70__testmultiplegenomes.RAST.CDS.3149

5. UTP-Glucose-1-Phosphate Uridylyltransferase
   D-Glucose 1-phosphate + proton + UTP <-> Diphosphate + UDPglucose  (cytosol)
   Genes: Aliivibrio_sp._A26_bc70__testmultiplegenomes.RAST.CDS.467

Genes: Aliivibrio_sp._A26_bc70__testmultiplegenomes.RAST.CDS.3150, Aliivibrio_sp._A26_bc70__testmultiplegenomes.RAST.CDS.3149, Aliivibrio_sp._A26_bc70__testmultiplegenomes.RAST.CDS.2861, Aliivibrio_sp._A26_bc70__testmultiplegenomes.RAST.CDS.467, Aliivibrio_sp._A26_bc70__testmultiplegenomes.RAST.CDS.2695, Aliivibrio_sp._A26_bc70__testmultiplegenomes.RAST.CDS.2700, Aliivibrio_sp._A26_bc70__testmultiplegenomes.RAST.CDS.3148, Aliivibrio_sp._A26_bc70__testmultiplegenomes.RAST.CDS.2880

Subsystem: Galactose metabolism